AGORA2 Escherichia coli 2749250: Transport, periplasmatic (part 1 of 6)
Organism: Escherichia coli 2749250
1162 reactions.

- 1,5-Diaminopentane [extracellular space] <-> 1,5-Diaminopentane [periplasm]. 1,5-Diaminopentane diffusion extracellular to periplasm, no gene assigned.
- 1,5-Diaminopentane [cytosol] + H+ [periplasm] + L-lysine [periplasm] <-> 1,5-Diaminopentane [periplasm] + H+ [cytosol] + L-lysine [cytosol]. Lysine/Cadaverine antiporter, periplasmatic, no gene assigned.
- H+ [periplasm] + L-lysine [periplasm] <-> H+ [cytosol] + L-lysine [cytosol]. L-lysine reversible transport via proton symport, periplasmatic, no gene assigned.
- H+ [periplasm] + L-lysine [cytosol] -> H+ [cytosol] + L-lysine [periplasm]. L-lysine transport out via proton antiport (cytoplasm to extracellular), periplasmatic, no gene assigned.
- L-lysine [extracellular space] <-> L-lysine [periplasm]. L-lysine diffusion extracellular to periplasm, no gene assigned.
- 1,5-Diaminopentane [cytosol] -> 1,5-Diaminopentane [periplasm]. 1,5-Diaminopentane (cadaverine) export, periplasmatic, no gene assigned.
- 1-hydroxy S-ibuprofen-glucuronide [extracellular space] <-> 1-hydroxy S-ibuprofen-glucuronide [periplasm]. 1-hydroxy S-ibuprofen-glucuronide diffusion extracellular to periplasm, no gene assigned.
- 1-hydroxy S-ibuprofen-glucuronide [periplasm] + H+ [periplasm] -> 1-hydroxy S-ibuprofen-glucuronide [cytosol] + H+ [cytosol]. Glucuronate transport in via proton symport (in),1-hydroxy S-ibuprofen-glucuronide, periplasmatic, no gene assigned.
- 1-hydroxy S-ibuprofen [cytosol] -> 1-hydroxy S-ibuprofen [periplasm]. beta-glucuronidase reaction product export,1-hydroxy S-ibuprofen, periplasmatic, no gene assigned.
- 1-hydroxy S-ibuprofen [extracellular space] <-> 1-hydroxy S-ibuprofen [periplasm]. 1-hydroxy S-ibuprofen diffusion extracellular to periplasm, no gene assigned.
- 1-OH-midazolam-glucuronide [extracellular space] <-> 1-OH-midazolam-glucuronide [periplasm]. 1-OH-midazolam-glucuronide diffusion extracellular to periplasm, no gene assigned.
- 1-OH-midazolam-glucuronide [periplasm] + H+ [periplasm] -> 1-OH-midazolam-glucuronide [cytosol] + H+ [cytosol]. Glucuronate transport in via proton symport 1-OH-midazolam-glucuronide, periplasmatic, no gene assigned.
- 1-OH-midazolam [cytosol] -> 1-OH-midazolam [periplasm]. beta-glucuronidase reaction product export 1-OH-midazolam, periplasmatic, no gene assigned.
- 1-OH-midazolam [extracellular space] <-> 1-OH-midazolam [periplasm]. 1-OH-midazolam diffusion extracellular to periplasm, no gene assigned.
- 2-Dehydro-3-deoxy-D-gluconate [extracellular space] <-> 2-Dehydro-3-deoxy-D-gluconate [periplasm]. 2-Dehydro-3-deoxy-D-gluconate diffusion extracellular to periplasm, no gene assigned.
- 2-Dehydro-3-deoxy-D-gluconate [periplasm] + H+ [periplasm] <-> 2-Dehydro-3-deoxy-D-gluconate [cytosol] + H+ [cytosol]. 2-dehydro-3-deoxy-D-gluconate transport via proton symport, reversible, periplasmatic, no gene assigned.
- 2-Demethylmenaquinone 8 [extracellular space] <-> 2-Demethylmenaquinone 8 [periplasm]. 2-Demethylmenaquinone 8 diffusion extracellular to periplasm, no gene assigned.
- 2-Demethylmenaquinone 8 [periplasm] + ATP [cytosol] + H2O [cytosol] -> 2-Demethylmenaquinone 8 [cytosol] + ADP [cytosol] + H+ [cytosol] + phosphate [cytosol]. 2-Demethylmenaquinone 8 uptake via ABC transporter, periplasmatic, no gene assigned.
- 2-hydroxy-atorvastatin-acyl-glucuronide [extracellular space] <-> 2-hydroxy-atorvastatin-acyl-glucuronide [periplasm]. 2-hydroxy-atorvastatin-acyl-glucuronide diffusion extracellular to periplasm, no gene assigned.
- 2-hydroxy-atorvastatin-acyl-glucuronide [periplasm] + H+ [periplasm] -> 2-hydroxy-atorvastatin-acyl-glucuronide [cytosol] + H+ [cytosol]. Glucuronate transport in via proton symport 2-hydroxy-atorvastatin-acyl-glucuronide, periplasmatic, no gene assigned.
- 2-hydroxy-atorvastatin-acid / ortho-hydroxy-atorvastatin acid [cytosol] -> 2-hydroxy-atorvastatin-acid / ortho-hydroxy-atorvastatin acid [periplasm]. beta-glucuronidase reaction product export 2-hydroxy-atorvastatin-acid / ortho-hydroxy-atorvastatin acid, periplasmatic, no gene assigned.
- 2-hydroxy-atorvastatin-acid / ortho-hydroxy-atorvastatin acid [extracellular space] <-> 2-hydroxy-atorvastatin-acid / ortho-hydroxy-atorvastatin acid [periplasm]. 2-hydroxy-atorvastatin-acid / ortho-hydroxy-atorvastatin acid diffusion extracellular to periplasm, no gene assigned.
- 2-hydroxy-atorvastatin-lactone-glucuronide [extracellular space] <-> 2-hydroxy-atorvastatin-lactone-glucuronide [periplasm]. 2-hydroxy-atorvastatin-lactone-glucuronide diffusion extracellular to periplasm, no gene assigned.
- 2-hydroxy-atorvastatin-lactone-glucuronide [periplasm] + H+ [periplasm] -> 2-hydroxy-atorvastatin-lactone-glucuronide [cytosol] + H+ [cytosol]. Glucuronate transport in via proton symport 2-hydroxy-atorvastatin-lactone-glucuronide, periplasmatic, no gene assigned.
- 2-hydroxy-atorvastatin-lactone / ortho-hydroxy-atorvastatin lactone [cytosol] -> 2-hydroxy-atorvastatin-lactone / ortho-hydroxy-atorvastatin lactone [periplasm]. beta-glucuronidase reaction product export 2-hydroxy-atorvastatin-lactone / ortho-hydroxy-atorvastatin lactone, periplasmatic, no gene assigned.
- 2-hydroxy-atorvastatin-lactone / ortho-hydroxy-atorvastatin lactone [extracellular space] <-> 2-hydroxy-atorvastatin-lactone / ortho-hydroxy-atorvastatin lactone [periplasm]. 2-hydroxy-atorvastatin-lactone / ortho-hydroxy-atorvastatin lactone diffusion extracellular to periplasm, no gene assigned.
- 2-hydroxy S-ibuprofen-glucuronide [extracellular space] <-> 2-hydroxy S-ibuprofen-glucuronide [periplasm]. 2-hydroxy S-ibuprofen-glucuronide diffusion extracellular to periplasm, no gene assigned.
- 2-hydroxy S-ibuprofen-glucuronide [periplasm] + H+ [periplasm] -> 2-hydroxy S-ibuprofen-glucuronide [cytosol] + H+ [cytosol]. Glucuronate transport in via proton symport (in),2-hydroxy S-ibuprofen-glucuronide, periplasmatic, no gene assigned.
- 2-hydroxy-S-ibuprofen [cytosol] -> 2-hydroxy-S-ibuprofen [periplasm]. beta-glucuronidase reaction product export,2-hydroxy-S-ibuprofen, periplasmatic, no gene assigned.
- 2-hydroxy-S-ibuprofen [extracellular space] <-> 2-hydroxy-S-ibuprofen [periplasm]. 2-hydroxy-S-ibuprofen diffusion extracellular to periplasm, no gene assigned.
- 2-Hydroxyphenylacetate [extracellular space] <-> 2-Hydroxyphenylacetate [periplasm]. 2-Hydroxyphenylacetate diffusion extracellular to periplasm, no gene assigned.
- 2-Hydroxyphenylacetate [periplasm] + H+ [periplasm] <-> 2-Hydroxyphenylacetate [cytosol] + H+ [cytosol]. 2-Hydroxyphenylacetate transport in via proton symport reversible, periplasmatic, no gene assigned.
- 2-Oxobutanoate [extracellular space] <-> 2-Oxobutanoate [periplasm]. 2-Oxobutanoate diffusion extracellular to periplasm, no gene assigned.
- 2-Oxobutanoate [periplasm] + H+ [periplasm] <-> 2-Oxobutanoate [cytosol] + H+ [cytosol]. 2-Oxobutanoate transport via proton symport, reversible, periplasmatic, no gene assigned.
- 2-Hydroxy Carbamazepine Glucuronide [extracellular space] <-> 2-Hydroxy Carbamazepine Glucuronide [periplasm]. 2-Hydroxy Carbamazepine Glucuronide diffusion extracellular to periplasm, no gene assigned.
- 2-Hydroxy Carbamazepine Glucuronide [periplasm] + H+ [periplasm] -> 2-Hydroxy Carbamazepine Glucuronide [cytosol] + H+ [cytosol]. Glucuronate transport in via proton symport 2-Hydroxy Carbamazepine Glucuronide, periplasmatic, no gene assigned.
- 2-Hydroxycarbamazepine [cytosol] -> 2-Hydroxycarbamazepine [periplasm]. beta-glucuronidase reaction product export 2-Hydroxycarbamazepine, periplasmatic, no gene assigned.
- 2-Hydroxycarbamazepine [extracellular space] <-> 2-Hydroxycarbamazepine [periplasm]. 2-Hydroxycarbamazepine diffusion extracellular to periplasm, no gene assigned.
- 2-Hydroxymetronidazole Glucuronide [extracellular space] <-> 2-Hydroxymetronidazole Glucuronide [periplasm]. 2-Hydroxymetronidazole Glucuronide diffusion extracellular to periplasm, no gene assigned.
- 2-Hydroxymetronidazole Glucuronide [periplasm] + H+ [periplasm] -> 2-Hydroxymetronidazole Glucuronide [cytosol] + H+ [cytosol]. Glucuronate transport in via proton symport 2-Hydroxymetronidazole Glucuronide, periplasmatic, no gene assigned.
- 2-Hydroxymetronidazole [cytosol] -> 2-Hydroxymetronidazole [periplasm]. beta-glucuronidase reaction product export 2-Hydroxymetronidazole, periplasmatic, no gene assigned.
- 2-Hydroxymetronidazole [extracellular space] <-> 2-Hydroxymetronidazole [periplasm]. 2-Hydroxymetronidazole diffusion extracellular to periplasm, no gene assigned.
- (3,4-dihydroxyphenyl)acetate [extracellular space] <-> (3,4-dihydroxyphenyl)acetate [periplasm]. (3,4-dihydroxyphenyl)acetate diffusion extracellular to periplasm, no gene assigned.
- (3,4-dihydroxyphenyl)acetate [periplasm] + H+ [periplasm] <-> (3,4-dihydroxyphenyl)acetate [cytosol] + H+ [cytosol]. (3,4-dihydroxyphenyl)acetate transport in via proton symport reversible, periplasmatic, no gene assigned.
- L-dopa [extracellular space] <-> L-dopa [periplasm]. L-dopa diffusion extracellular to periplasm, no gene assigned.
- L-dopa [periplasm] + Dopamine [cytosol] <-> L-dopa [cytosol] + Dopamine [periplasm]. L-Dopa/Dopamine antiport, periplasmatic, no gene assigned.
- Dopamine [extracellular space] <-> Dopamine [periplasm]. Dopamine diffusion extracellular to periplasm, no gene assigned.
- 3-hydroxy S-ibuprofen-glucuronide [extracellular space] <-> 3-hydroxy S-ibuprofen-glucuronide [periplasm]. 3-hydroxy S-ibuprofen-glucuronide diffusion extracellular to periplasm, no gene assigned.
- 3-hydroxy S-ibuprofen-glucuronide [periplasm] + H+ [periplasm] -> 3-hydroxy S-ibuprofen-glucuronide [cytosol] + H+ [cytosol]. Glucuronate transport in via proton symport (in),3-hydroxy S-ibuprofen-glucuronide, periplasmatic, no gene assigned.
- 3-hydroxy S-ibuprofen [cytosol] -> 3-hydroxy S-ibuprofen [periplasm]. beta-glucuronidase reaction product export,3-hydroxy S-ibuprofen, periplasmatic, no gene assigned.
- 3-hydroxy S-ibuprofen [extracellular space] <-> 3-hydroxy S-ibuprofen [periplasm]. 3-hydroxy S-ibuprofen diffusion extracellular to periplasm, no gene assigned.
- 3-Hydroxyphenylacetate [extracellular space] <-> 3-Hydroxyphenylacetate [periplasm]. 3-Hydroxyphenylacetate diffusion extracellular to periplasm, no gene assigned.
- 3-Hydroxyphenylacetate [periplasm] + H+ [periplasm] <-> 3-Hydroxyphenylacetate [cytosol] + H+ [cytosol]. 3-Hydroxyphenylacetate transport in via proton symport reversible, periplasmatic, no gene assigned.
- 3-methoxy-acetaminophen [cytosol] -> 3-methoxy-acetaminophen [periplasm]. beta-glucuronidase reaction product export 3-methoxy-acetaminophen, periplasmatic, no gene assigned.
- 3-methoxy-acetaminophen [extracellular space] <-> 3-methoxy-acetaminophen [periplasm]. 3-methoxy-acetaminophen diffusion extracellular to periplasm, no gene assigned.
- 3-Hydroxy Carbamazepine Glucuronide [extracellular space] <-> 3-Hydroxy Carbamazepine Glucuronide [periplasm]. 3-Hydroxy Carbamazepine Glucuronide diffusion extracellular to periplasm, no gene assigned.
- 3-Hydroxy Carbamazepine Glucuronide [periplasm] + H+ [periplasm] -> 3-Hydroxy Carbamazepine Glucuronide [cytosol] + H+ [cytosol]. Glucuronate transport in via proton symport 3-Hydroxy Carbamazepine Glucuronide, periplasmatic, no gene assigned.
- 3-Hydroxycarbamazepine [cytosol] -> 3-Hydroxycarbamazepine [periplasm]. beta-glucuronidase reaction product export 3-Hydroxycarbamazepine, periplasmatic, no gene assigned.
- 3-Hydroxycarbamazepine [extracellular space] <-> 3-Hydroxycarbamazepine [periplasm]. 3-Hydroxycarbamazepine diffusion extracellular to periplasm, no gene assigned.
- 3-Hydroxydesloratadine Glucuronide [extracellular space] <-> 3-Hydroxydesloratadine Glucuronide [periplasm]. 3-Hydroxydesloratadine Glucuronide diffusion extracellular to periplasm, no gene assigned.
- 3-Hydroxydesloratadine Glucuronide [periplasm] + H+ [periplasm] -> 3-Hydroxydesloratadine Glucuronide [cytosol] + H+ [cytosol]. Glucuronate transport in via proton symport 3-Hydroxydesloratadine Glucuronide, periplasmatic, no gene assigned.
- 3-Hydroxydesloratadine [cytosol] -> 3-Hydroxydesloratadine [periplasm]. beta-glucuronidase reaction product export 3-Hydroxydesloratadine, periplasmatic, no gene assigned.
- 3-Hydroxydesloratadine [extracellular space] <-> 3-Hydroxydesloratadine [periplasm]. 3-Hydroxydesloratadine diffusion extracellular to periplasm, no gene assigned.
- 3-Hydroxy N-Desethylamiodarone Glucuronide (3-Hydroxy_MDEA_Glc) (M15) [extracellular space] <-> 3-Hydroxy N-Desethylamiodarone Glucuronide (3-Hydroxy_MDEA_Glc) (M15) [periplasm]. 3-Hydroxy N-Desethylamiodarone Glucuronide (3-Hydroxy_MDEA_Glc) (M15) diffusion extracellular to periplasm, no gene assigned.
- 3-Hydroxy N-Desethylamiodarone Glucuronide (3-Hydroxy_MDEA_Glc) (M15) [periplasm] + H+ [periplasm] -> 3-Hydroxy N-Desethylamiodarone Glucuronide (3-Hydroxy_MDEA_Glc) (M15) [cytosol] + H+ [cytosol]. Glucuronate transport in via proton symport 3-Hydroxy N-Desethylamiodarone Glucuronide (3-Hydroxy_MDEA_Glc) (M15), periplasmatic, no gene assigned.
- 3-Hydroxy N-Desethylamiodarone (3-Hydroxy_MDEA) (M8) [cytosol] -> 3-Hydroxy N-Desethylamiodarone (3-Hydroxy_MDEA) (M8) [periplasm]. beta-glucuronidase reaction product export 3-Hydroxy N-Desethylamiodarone (3-Hydroxy_MDEA) (M8), periplasmatic, no gene assigned.
- 3-Hydroxy N-Desethylamiodarone (3-Hydroxy_MDEA) (M8) [extracellular space] <-> 3-Hydroxy N-Desethylamiodarone (3-Hydroxy_MDEA) (M8) [periplasm]. 3-Hydroxy N-Desethylamiodarone (3-Hydroxy_MDEA) (M8) diffusion extracellular to periplasm, no gene assigned.
- 3-Hydroxymorphinan O-Glucuronide [extracellular space] <-> 3-Hydroxymorphinan O-Glucuronide [periplasm]. 3-Hydroxymorphinan O-Glucuronide diffusion extracellular to periplasm, no gene assigned.
- 3-Hydroxymorphinan O-Glucuronide [periplasm] + H+ [periplasm] -> 3-Hydroxymorphinan O-Glucuronide [cytosol] + H+ [cytosol]. Glucuronate transport in via proton symport 3-Hydroxymorphinan O-Glucuronide, periplasmatic, no gene assigned.
- 3-Hydroxymorphinan [cytosol] -> 3-Hydroxymorphinan [periplasm]. beta-glucuronidase reaction product export 3-Hydroxymorphinan, periplasmatic, no gene assigned.
- 3-Hydroxymorphinan [extracellular space] <-> 3-Hydroxymorphinan [periplasm]. 3-Hydroxymorphinan diffusion extracellular to periplasm, no gene assigned.
- 4-Aminobutanoate [extracellular space] <-> 4-Aminobutanoate [periplasm]. 4-Aminobutanoate diffusion extracellular to periplasm, no gene assigned.
- 4-Aminobutanoate [periplasm] + H+ [periplasm] -> 4-Aminobutanoate [cytosol] + H+ [cytosol]. 4-aminobutyrate reversible transport in via proton symport, irreversible, periplasmatic, no gene assigned.
- 4-Aminobutanoate [cytosol] + L-glutamate [periplasm] <-> 4-Aminobutanoate [periplasm] + L-glutamate [cytosol]. 4-aminobutyrate/glutamate antiport, periplasmatic, no gene assigned.
- 4-Aminobenzoate [extracellular space] <-> 4-Aminobenzoate [periplasm]. 4-Aminobenzoate diffusion extracellular to periplasm, no gene assigned.
- 4-Aminobenzoate [periplasm] + H+ [periplasm] -> 4-Aminobenzoate [cytosol] + H+ [cytosol]. 4-aminobenzoic acid transport via proton symport, periplasmatic, no gene assigned.
- 4-Dehydroxytempol 1-O-Glucuronide [extracellular space] <-> 4-Dehydroxytempol 1-O-Glucuronide [periplasm]. 4-Dehydroxytempol 1-O-Glucuronide diffusion extracellular to periplasm, no gene assigned.
- 4-Dehydroxytempol 1-O-Glucuronide [periplasm] + H+ [periplasm] -> 4-Dehydroxytempol 1-O-Glucuronide [cytosol] + H+ [cytosol]. Glucuronate transport in via proton symport 4-Dehydroxytempol 1-O-Glucuronide, periplasmatic, no gene assigned.
- 4-Dehydroxytempol [cytosol] -> 4-Dehydroxytempol [periplasm]. beta-glucuronidase reaction product export 4-Dehydroxytempol, periplasmatic, no gene assigned.
- 4-Dehydroxytempol [extracellular space] <-> 4-Dehydroxytempol [periplasm]. 4-Dehydroxytempol diffusion extracellular to periplasm, no gene assigned.
- 4-OH-midazolam-glucuronide [extracellular space] <-> 4-OH-midazolam-glucuronide [periplasm]. 4-OH-midazolam-glucuronide diffusion extracellular to periplasm, no gene assigned.
- 4-OH-midazolam-glucuronide [periplasm] + H+ [periplasm] -> 4-OH-midazolam-glucuronide [cytosol] + H+ [cytosol]. Glucuronate transport in via proton symport 4-OH-midazolam-glucuronide, periplasmatic, no gene assigned.
- (4-hydroxyphenyl)acetaldehyde [extracellular space] <-> (4-hydroxyphenyl)acetaldehyde [periplasm]. (4-hydroxyphenyl)acetaldehyde diffusion extracellular to periplasm, no gene assigned.
- (4-hydroxyphenyl)acetaldehyde [periplasm] + H+ [periplasm] <-> (4-hydroxyphenyl)acetaldehyde [cytosol] + H+ [cytosol]. (4-hydroxyphenyl)acetaldehyde transport in via proton symport reversible, periplasmatic, no gene assigned.
- 4-OH-midazolam [cytosol] -> 4-OH-midazolam [periplasm]. beta-glucuronidase reaction product export 4-OH-midazolam, periplasmatic, no gene assigned.
- 4-OH-midazolam [extracellular space] <-> 4-OH-midazolam [periplasm]. 4-OH-midazolam diffusion extracellular to periplasm, no gene assigned.
- 4-Hydroxydiclofenac Glucuronide [extracellular space] <-> 4-Hydroxydiclofenac Glucuronide [periplasm]. 4-Hydroxydiclofenac Glucuronide diffusion extracellular to periplasm, no gene assigned.
- 4-Hydroxydiclofenac Glucuronide [periplasm] + H+ [periplasm] -> 4-Hydroxydiclofenac Glucuronide [cytosol] + H+ [cytosol]. Glucuronate transport in via proton symport 4-Hydroxydiclofenac Glucuronide, periplasmatic, no gene assigned.
- 4-Hydroxydiclofenac [cytosol] -> 4-Hydroxydiclofenac [periplasm]. beta-glucuronidase reaction product export 4-Hydroxydiclofenac, periplasmatic, no gene assigned.
- 4-Hydroxydiclofenac [extracellular space] <-> 4-Hydroxydiclofenac [periplasm]. 4-Hydroxydiclofenac diffusion extracellular to periplasm, no gene assigned.
- 4-Hydroxybenzyl Ketoprofen Glucuronide [extracellular space] <-> 4-Hydroxybenzyl Ketoprofen Glucuronide [periplasm]. 4-Hydroxybenzyl Ketoprofen Glucuronide diffusion extracellular to periplasm, no gene assigned.
- 4-Hydroxybenzyl Ketoprofen Glucuronide [periplasm] + H+ [periplasm] -> 4-Hydroxybenzyl Ketoprofen Glucuronide [cytosol] + H+ [cytosol]. Glucuronate transport in via proton symport 4-Hydroxybenzyl Ketoprofen Glucuronide, periplasmatic, no gene assigned.
- 4-Hydroxybenzyl Ketoprofen [cytosol] -> 4-Hydroxybenzyl Ketoprofen [periplasm]. beta-glucuronidase reaction product export 4-Hydroxybenzyl Ketoprofen, periplasmatic, no gene assigned.
- 4-Hydroxybenzyl Ketoprofen [extracellular space] <-> 4-Hydroxybenzyl Ketoprofen [periplasm]. 4-Hydroxybenzyl Ketoprofen diffusion extracellular to periplasm, no gene assigned.
- 4-Hydroxy Levamisole Glucuronide [extracellular space] <-> 4-Hydroxy Levamisole Glucuronide [periplasm]. 4-Hydroxy Levamisole Glucuronide diffusion extracellular to periplasm, no gene assigned.
- 4-Hydroxy Levamisole Glucuronide [periplasm] + H+ [periplasm] -> 4-Hydroxy Levamisole Glucuronide [cytosol] + H+ [cytosol]. Glucuronate transport in via proton symport 4-Hydroxy Levamisole Glucuronide, periplasmatic, no gene assigned.
- 4-Hydroxy Levamisole (M1) [cytosol] -> 4-Hydroxy Levamisole (M1) [periplasm]. beta-glucuronidase reaction product export 4-Hydroxy Levamisole (M1), periplasmatic, no gene assigned.
- 4-Hydroxy Levamisole (M1) [extracellular space] <-> 4-Hydroxy Levamisole (M1) [periplasm]. 4-Hydroxy Levamisole (M1) diffusion extracellular to periplasm, no gene assigned.
- 4-Hydroxymethamphetamine Glucuronide [extracellular space] <-> 4-Hydroxymethamphetamine Glucuronide [periplasm]. 4-Hydroxymethamphetamine Glucuronide diffusion extracellular to periplasm, no gene assigned.
- 4-Hydroxymethamphetamine Glucuronide [periplasm] + H+ [periplasm] -> 4-Hydroxymethamphetamine Glucuronide [cytosol] + H+ [cytosol]. Glucuronate transport in via proton symport 4-Hydroxymethamphetamine Glucuronide, periplasmatic, no gene assigned.
- 4-Hydroxymethamphetamine [cytosol] -> 4-Hydroxymethamphetamine [periplasm]. beta-glucuronidase reaction product export 4-Hydroxymethamphetamine, periplasmatic, no gene assigned.
- 4-Hydroxymethamphetamine [extracellular space] <-> 4-Hydroxymethamphetamine [periplasm]. 4-Hydroxymethamphetamine diffusion extracellular to periplasm, no gene assigned.
- 4-Hydroxypropranolol Glucuronide [extracellular space] <-> 4-Hydroxypropranolol Glucuronide [periplasm]. 4-Hydroxypropranolol Glucuronide diffusion extracellular to periplasm, no gene assigned.
- 4-Hydroxypropranolol Glucuronide [periplasm] + H+ [periplasm] -> 4-Hydroxypropranolol Glucuronide [cytosol] + H+ [cytosol]. Glucuronate transport in via proton symport 4-Hydroxypropranolol Glucuronide, periplasmatic, no gene assigned.
- 4-Hydroxypropanolol [cytosol] -> 4-Hydroxypropanolol [periplasm]. beta-glucuronidase reaction product export 4-Hydroxypropanolol, periplasmatic, no gene assigned.
- 4-Hydroxypropanolol [extracellular space] <-> 4-Hydroxypropanolol [periplasm]. 4-Hydroxypropanolol diffusion extracellular to periplasm, no gene assigned.
- 4-Hydroxy Triazolam Glucuronide [extracellular space] <-> 4-Hydroxy Triazolam Glucuronide [periplasm]. 4-Hydroxy Triazolam Glucuronide diffusion extracellular to periplasm, no gene assigned.
- 4-Hydroxy Triazolam Glucuronide [periplasm] + H+ [periplasm] -> 4-Hydroxy Triazolam Glucuronide [cytosol] + H+ [cytosol]. Glucuronate transport in via proton symport 4-Hydroxy Triazolam Glucuronide, periplasmatic, no gene assigned.
- 4-Hydroxytriazolam [cytosol] -> 4-Hydroxytriazolam [periplasm]. beta-glucuronidase reaction product export 4-Hydroxytriazolam, periplasmatic, no gene assigned.
- 4-Hydroxytriazolam [extracellular space] <-> 4-Hydroxytriazolam [periplasm]. 4-Hydroxytriazolam diffusion extracellular to periplasm, no gene assigned.
- 4-Hydroxyvoriconazole Glucuronide [extracellular space] <-> 4-Hydroxyvoriconazole Glucuronide [periplasm]. 4-Hydroxyvoriconazole Glucuronide diffusion extracellular to periplasm, no gene assigned.
- 4-Hydroxyvoriconazole Glucuronide [periplasm] + H+ [periplasm] -> 4-Hydroxyvoriconazole Glucuronide [cytosol] + H+ [cytosol]. Glucuronate transport in via proton symport 4-Hydroxyvoriconazole Glucuronide, periplasmatic, no gene assigned.
- 4-Hydroxyvoriconazole [cytosol] -> 4-Hydroxyvoriconazole [periplasm]. beta-glucuronidase reaction product export 4-Hydroxyvoriconazole, periplasmatic, no gene assigned.
- 4-Hydroxyvoriconazole [extracellular space] <-> 4-Hydroxyvoriconazole [periplasm]. 4-Hydroxyvoriconazole diffusion extracellular to periplasm, no gene assigned.
- 5-Aminosalicylic Acid (Mesalamine) [extracellular space] <-> 5-Aminosalicylic Acid (Mesalamine) [periplasm]. 5-aminosalicylic acid (Mesalamine) diffusion extracellular to periplasm, no gene assigned.
- 5-Aminosalicylic Acid (Mesalamine) [periplasm] <-> 5-Aminosalicylic Acid (Mesalamine) [cytosol]. 5-aminosalicylic acid permease, periplasmatic, no gene assigned.
- 5-Fluorouracil [extracellular space] <-> 5-Fluorouracil [periplasm]. 5-Fluorouracil diffusion extracellular to periplasm, no gene assigned.
- 5-Fluorouracil [periplasm] <-> 5-Fluorouracil [cytosol]. 5-Fluorouracil transport via Faciliated Diffusion, periplasmatic, no gene assigned.
- 5-Methyltetrahydrofolate [extracellular space] <-> 5-Methyltetrahydrofolate [periplasm]. 5-Methyltetrahydrofolate diffusion extracellular to periplasm, no gene assigned.
- 5-hydroxy-fluvastatin-glucuronide [extracellular space] <-> 5-hydroxy-fluvastatin-glucuronide [periplasm]. 5-hydroxy-fluvastatin-glucuronide diffusion extracellular to periplasm, no gene assigned.
- 5-hydroxy-fluvastatin-glucuronide [periplasm] + H+ [periplasm] -> 5-hydroxy-fluvastatin-glucuronide [cytosol] + H+ [cytosol]. Glucuronate transport in via proton symport 5-hydroxy-fluvastatin-glucuronide, periplasmatic, no gene assigned.
- 5-hydroxy-fluvastatin [cytosol] -> 5-hydroxy-fluvastatin [periplasm]. beta-glucuronidase reaction product export 5-hydroxy-fluvastatin, periplasmatic, no gene assigned.
- 5-hydroxy-fluvastatin [extracellular space] <-> 5-hydroxy-fluvastatin [periplasm]. 5-hydroxy-fluvastatin diffusion extracellular to periplasm, no gene assigned.
- 5-Hydroxy-Sulfapyridine-O-Glucuronide [extracellular space] <-> 5-Hydroxy-Sulfapyridine-O-Glucuronide [periplasm]. 5-Hydroxy-Sulfapyridine-O-Glucuronide diffusion extracellular to periplasm, no gene assigned.
- 5-Hydroxy-Sulfapyridine-O-Glucuronide [periplasm] + H+ [periplasm] -> 5-Hydroxy-Sulfapyridine-O-Glucuronide [cytosol] + H+ [cytosol]. Glucuronate transport in via proton symport 5-Hydroxy-Sulfapyridine-O-Glucuronide, periplasmatic, no gene assigned.
- 5-Hydroxy-Sulfapyridine [cytosol] -> 5-Hydroxy-Sulfapyridine [periplasm]. beta-glucuronidase reaction product export 5-Hydroxy-Sulfapyridine, periplasmatic, no gene assigned.
- 5-Hydroxy-Sulfapyridine [extracellular space] <-> 5-Hydroxy-Sulfapyridine [periplasm]. 5-Hydroxy-Sulfapyridine diffusion extracellular to periplasm, no gene assigned.
- 6-beta-OH-gliclazide-glucuronide [extracellular space] <-> 6-beta-OH-gliclazide-glucuronide [periplasm]. 6-beta-OH-gliclazide-glucuronide diffusion extracellular to periplasm, no gene assigned.
- 6-beta-OH-gliclazide-glucuronide [periplasm] + H+ [periplasm] -> 6-beta-OH-gliclazide-glucuronide [cytosol] + H+ [cytosol]. Glucuronate transport in via proton symport 6-beta-OH-gliclazide-glucuronide, periplasmatic, no gene assigned.
- 6-beta-OH-gliclazide [cytosol] -> 6-beta-OH-gliclazide [periplasm]. beta-glucuronidase reaction product export 6-beta-OH-gliclazide, periplasmatic, no gene assigned.
- 6-beta-OH-gliclazide [extracellular space] <-> 6-beta-OH-gliclazide [periplasm]. 6-beta-OH-gliclazide diffusion extracellular to periplasm, no gene assigned.
- 6-hydroxy-fluvastatin-glucuronide [extracellular space] <-> 6-hydroxy-fluvastatin-glucuronide [periplasm]. 6-hydroxy-fluvastatin-glucuronide diffusion extracellular to periplasm, no gene assigned.
- 6-hydroxy-fluvastatin-glucuronide [periplasm] + H+ [periplasm] -> 6-hydroxy-fluvastatin-glucuronide [cytosol] + H+ [cytosol]. Glucuronate transport in via proton symport 6-hydroxy-fluvastatin-glucuronide, periplasmatic, no gene assigned.
- 6-hydroxy-fluvastatin [cytosol] -> 6-hydroxy-fluvastatin [periplasm]. beta-glucuronidase reaction product export 6-hydroxy-fluvastatin, periplasmatic, no gene assigned.
- 6-hydroxy-fluvastatin [extracellular space] <-> 6-hydroxy-fluvastatin [periplasm]. 6-hydroxy-fluvastatin diffusion extracellular to periplasm, no gene assigned.
- 7-Aminoclonazepam [extracellular space] <-> 7-Aminoclonazepam [periplasm]. 7-Aminoclonazepam diffusion extracellular to periplasm, no gene assigned.
- 7-beta-OH-gliclazide-glucuronide [extracellular space] <-> 7-beta-OH-gliclazide-glucuronide [periplasm]. 7-beta-OH-gliclazide-glucuronide diffusion extracellular to periplasm, no gene assigned.
- 7-beta-OH-gliclazide-glucuronide [periplasm] + H+ [periplasm] -> 7-beta-OH-gliclazide-glucuronide [cytosol] + H+ [cytosol]. Glucuronate transport in via proton symport (in),7-beta-OH-gliclazide-glucuronide, periplasmatic, no gene assigned.
- 7-beta-OH-gliclazide [cytosol] -> 7-beta-OH-gliclazide [periplasm]. beta-glucuronidase reaction product export,7-beta-OH-gliclazide, periplasmatic, no gene assigned.
- 7-beta-OH-gliclazide [extracellular space] <-> 7-beta-OH-gliclazide [periplasm]. 7-beta-OH-gliclazide diffusion extracellular to periplasm, no gene assigned.
- 7-Dehydrochenodeoxycholate [extracellular space] <-> 7-Dehydrochenodeoxycholate [periplasm]. 7-Dehydrochenodeoxycholate diffusion extracellular to periplasm, no gene assigned.
- 3alpha,12alpha-Dihydroxy-7-oxo-5beta-cholanate [extracellular space] <-> 3alpha,12alpha-Dihydroxy-7-oxo-5beta-cholanate [periplasm]. 3alpha,12alpha-Dihydroxy-7-oxo-5beta-cholanate diffusion extracellular to periplasm, no gene assigned.
- 3alpha,12alpha-Dihydroxy-7-oxo-5beta-cholanate [periplasm] + H+ [periplasm] <-> 3alpha,12alpha-Dihydroxy-7-oxo-5beta-cholanate [cytosol] + H+ [cytosol]. Bile acid transport, 7-Dehydrocholate, periplasmatic, no gene assigned.
- 7-hydroxy-Efavirenz Glucuronide [extracellular space] <-> 7-hydroxy-Efavirenz Glucuronide [periplasm]. 7-hydroxy-Efavirenz Glucuronide diffusion extracellular to periplasm, no gene assigned.
- 7-hydroxy-Efavirenz Glucuronide [periplasm] + H+ [periplasm] -> 7-hydroxy-Efavirenz Glucuronide [cytosol] + H+ [cytosol]. Glucuronate transport in via proton symport 7-hydroxy-Efavirenz Glucuronide, periplasmatic, no gene assigned.
- 7-hydroxy-Efavirenz [cytosol] -> 7-hydroxy-Efavirenz [periplasm]. beta-glucuronidase reaction product export 7-hydroxy-Efavirenz, periplasmatic, no gene assigned.
- 7-hydroxy-Efavirenz [extracellular space] <-> 7-hydroxy-Efavirenz [periplasm]. 7-hydroxy-Efavirenz diffusion extracellular to periplasm, no gene assigned.
- 8,14-Dihydroxyefavirenz Glucuronide [extracellular space] <-> 8,14-Dihydroxyefavirenz Glucuronide [periplasm]. 8,14-Dihydroxyefavirenz Glucuronide diffusion extracellular to periplasm, no gene assigned.
- 8,14-Dihydroxyefavirenz Glucuronide [periplasm] + H+ [periplasm] -> 8,14-Dihydroxyefavirenz Glucuronide [cytosol] + H+ [cytosol]. Glucuronate transport in via proton symport 8 14-Dihydroxyefavirenz Glucuronide, periplasmatic, no gene assigned.
- 8,14-Dihydroxyefavirenz [cytosol] -> 8,14-Dihydroxyefavirenz [periplasm]. beta-glucuronidase reaction product export 8 14-Dihydroxyefavirenz, periplasmatic, no gene assigned.
- 8,14-Dihydroxyefavirenz [extracellular space] <-> 8,14-Dihydroxyefavirenz [periplasm]. 8,14-Dihydroxyefavirenz diffusion extracellular to periplasm, no gene assigned.
- 8-hydroxy-Efavirenz Glucuronide [extracellular space] <-> 8-hydroxy-Efavirenz Glucuronide [periplasm]. 8-hydroxy-Efavirenz Glucuronide diffusion extracellular to periplasm, no gene assigned.
- 8-hydroxy-Efavirenz Glucuronide [periplasm] + H+ [periplasm] -> 8-hydroxy-Efavirenz Glucuronide [cytosol] + H+ [cytosol]. Glucuronate transport in via proton symport 8-hydroxy-Efavirenz Glucuronide, periplasmatic, no gene assigned.
- 8-hydroxy-Efavirenz [cytosol] -> 8-hydroxy-Efavirenz [periplasm]. beta-glucuronidase reaction product export 8-hydroxy-Efavirenz, periplasmatic, no gene assigned.
- 8-hydroxy-Efavirenz [extracellular space] <-> 8-hydroxy-Efavirenz [periplasm]. 8-hydroxy-Efavirenz diffusion extracellular to periplasm, no gene assigned.
- N-Acetyl-5-Aminosalicylic Acid [cytosol] <-> N-Acetyl-5-Aminosalicylic Acid [periplasm]. N-Acetyl-5-Aminosalicylic Acid permease, periplasmatic, no gene assigned.
- N-Acetyl-5-Aminosalicylic Acid [extracellular space] <-> N-Acetyl-5-Aminosalicylic Acid [periplasm]. N-Acetyl-5-Aminosalicylic Acid diffusion extracellular to periplasm, no gene assigned.
- Acetaldehyde [extracellular space] <-> Acetaldehyde [periplasm]. acetaldehyde diffusion extracellular to periplasm, no gene assigned.
- Acetaldehyde [periplasm] <-> Acetaldehyde [cytosol]. Acetaldehyde Reversible Transport, periplasmatic, no gene assigned.
- N-acetyl-D-glucosamine [extracellular space] <-> N-acetyl-D-glucosamine [periplasm]. N-acetyl-D-glucosamine diffusion extracellular to periplasm, no gene assigned.
- N-acetyl-D-glucosamine [periplasm] + Phosphoenolpyruvate [cytosol] -> N-acetyl-D-glucosamine 6-phosphate(2-) [cytosol] + Pyruvate [cytosol]. N-Acetyl-D-glucosamine transport via PEP:Pyr PTS, periplasmatic, no gene assigned.
- N-Acetylisoniazid [cytosol] <-> N-Acetylisoniazid [periplasm]. N-Acetylisoniazid permease, periplasmatic, no gene assigned.
- N-Acetylisoniazid [extracellular space] <-> N-Acetylisoniazid [periplasm]. N-Acetylisoniazid diffusion extracellular to periplasm, no gene assigned.
- Acetaminophen glucuronide [extracellular space] <-> Acetaminophen glucuronide [periplasm]. Acetaminophen glucuronide diffusion extracellular to periplasm, no gene assigned.
- Acetaminophen glucuronide [periplasm] + H+ [periplasm] -> Acetaminophen glucuronide [cytosol] + H+ [cytosol]. Glucuronate transport in via proton symport Acetaminophen glucuronide, periplasmatic, no gene assigned.
- Acetaminophen Glucuronide [extracellular space] <-> Acetaminophen Glucuronide [periplasm]. Acetaminophen Glucuronide diffusion extracellular to periplasm, no gene assigned.
- Acetaminophen Glucuronide [periplasm] + H+ [periplasm] -> Acetaminophen Glucuronide [cytosol] + H+ [cytosol]. Glucuronate transport in via proton symport Acetaminophen Glucuronide, periplasmatic, no gene assigned.
- acetaminophen/ paracetamol [cytosol] -> acetaminophen/ paracetamol [periplasm]. beta-glucuronidase reaction product export Acetaminophen, periplasmatic, no gene assigned.
- acetaminophen/ paracetamol [extracellular space] <-> acetaminophen/ paracetamol [periplasm]. acetaminophen/ paracetamol diffusion extracellular to periplasm, no gene assigned.
- Acetyl 4-Aminobenzoylglycine Glucuronide [extracellular space] <-> Acetyl 4-Aminobenzoylglycine Glucuronide [periplasm]. Acetyl 4-Aminobenzoylglycine Glucuronide diffusion extracellular to periplasm, no gene assigned.
- Acetyl 4-Aminobenzoylglycine Glucuronide [periplasm] + H+ [periplasm] -> Acetyl 4-Aminobenzoylglycine Glucuronide [cytosol] + H+ [cytosol]. Glucuronate transport in via proton symport Acetyl 4-Aminobenzoylglycine Glucuronide, periplasmatic, no gene assigned.
- Acetyl 4-Aminobenzoylglycine [cytosol] -> Acetyl 4-Aminobenzoylglycine [periplasm]. beta-glucuronidase reaction product export Acetyl 4-Aminobenzoylglycine, periplasmatic, no gene assigned.
- Acetyl 4-Aminobenzoylglycine [extracellular space] <-> Acetyl 4-Aminobenzoylglycine [periplasm]. Acetyl 4-Aminobenzoylglycine diffusion extracellular to periplasm, no gene assigned.
- Acetate [extracellular space] <-> Acetate [periplasm]. acetate diffusion extracellular to periplasm, no gene assigned.
- Acetate [periplasm] <-> Acetate [cytosol]. acetate transporter, periplasmatic, no gene assigned.
- Adenosine [extracellular space] <-> Adenosine [periplasm]. Adenosine diffusion extracellular to periplasm, no gene assigned.
- Adenosine [periplasm] + H+ [periplasm] <-> Adenosine [cytosol] + H+ [cytosol]. Adenosine Transport Cnt3, periplasmatic, no gene assigned.
- Adenosylcobalamin [extracellular space] <-> Adenosylcobalamin [periplasm]. Adenosylcobalamin diffusion extracellular to periplasm, no gene assigned.
- Adenosylcobalamin [periplasm] + ATP [cytosol] + H2O [cytosol] -> Adenosylcobalamin [cytosol] + ADP [cytosol] + H+ [cytosol] + phosphate [cytosol]. Adenosylcobalamin transport via ABC system, periplasmatic, no gene assigned.